Organism: Bos taurus
Category: Metabolic
Propagated by homology from PW022370

Reactions among these elements:
1. Dihydroxyacetone phosphate + NADH => Glycerol 3-phosphate + NAD; catalysed by Glycerol-3-phosphate dehydrogenase [NAD(+)], cytoplasmic (GPD1)
2. Palmitoleyl-CoA + Glycerol 3-phosphate => Coenzyme A + LysoPA(16:1(9Z)/0:0); catalysed by Glycerol-3-phosphate acyltransferase (GNPAT), glycerol-3-phosphate acyltransferase
3. LysoPA(16:1(9Z)/0:0) + Docosadienoyl-CoA => Coenzyme A + PA(16:1(9Z)/22:2(13Z,16Z)); catalysed by 1-Acyl-sn-glycerol-3-phosphate acyltransferase (AGPAT1)
4. PA(16:1(9Z)/22:2(13Z,16Z)) + Water => DG(16:1(9Z)/22:2(13Z,16Z)/0:0) + Phosphate; catalysed by Phosphatidate phosphatase
5. DG(16:1(9Z)/22:2(13Z,16Z)/0:0) + cis-Vaccenoyl-CoA => TG(16:1(9Z)/22:2(13Z,16Z)/18:1(11Z)) + Coenzyme A; catalysed by Diacylglycerol O-acyltransferase

Proteins:
Glycerol-3-phosphate dehydrogenase [NAD(+)], cytoplasmic (GPD1, Q5EA88)

Metabolites:
cis-Vaccenoyl-CoA; Coenzyme A; DG(16:1(9Z)/22:2(13Z,16Z)/0:0); Dihydroxyacetone phosphate; Docosadienoyl-CoA; Glycerol 3-phosphate; Hydrogen Ion; LysoPA(16:1(9Z)/0:0); NAD; NADH; PA(16:1(9Z)/22:2(13Z,16Z)); Palmitoleyl-CoA; Phosphate; TG(16:1(9Z)/22:2(13Z,16Z)/18:1(11Z)); Water

Description:
A triglyceride (TG, triacylglycerol, TAG, or triacylglyceride) is an ester derived from glycerol and three fatty acids. Triglycerides are the main constituents of body fat in humans and other animals, as well as vegetable fat. They are also present in the blood to enable the bidirectional transference of adipose fat and blood glucose from the liver, and are a major component of human skin oils. (Wikipedia) De novo biosynthesis of triglycerides is also known as the phosphatidic acid pathway, and it is mainly associated with the liver and adipose tissue. All membrane-localized enzymes are coloured dark green in the image. First, dihydroxyacetone phosphate (or glycerone phosphate) from glycolysis is used by the cytosolic enzyme glycerol-3-phosphate dehydrogenase [NAD(+)] to synthesize sn-glycerol 3-phosphate. Second, the mitochondrial outer membrane enzyme glycerol-3-phosphate acyltransferase esterifies an acyl-group to the sn-1 position of sn-glycerol 3-phosphate to form 1-acyl-sn-glycerol 3-phosphate (lysophosphatidic acid or LPA). The next three steps are localized to the endoplasmic reticulum membrane. The enzyme 1-acyl-sn-glycerol-3-phosphate acyltransferase converts LPA into phosphatidic acid (1,2-diacyl-sn-glycerol 3-phosphate) by esterifying an acyl-group to the sn-2 position of the glycerol backbone. Next, magnesium-dependent phosphatidate phosphatase catalyzes the conversion of phosphatidic acid into diacylglycerol. Last, the enzyme diacylglycerol O-acyltransferase synthesizes triacylglycerol from diacylglycerol and a fatty acyl-CoA.

Pathway: De Novo Triacylglycerol Biosynthesis TG(16:1(9Z)/22:2(13Z,16Z)/18:1(11Z)) (PW156260)